TRANSPORT, LYSOSOMAL in Cricetulus griseus
Subsystem of Cricetulus griseus (cnapy-org/metabolic-pathway-maps), a genome-scale metabolic model of Cricetulus griseus. It holds 88 reactions and 26 genes.

- 4-Aminobutanoate [lysosome] + H+ [lysosome] <-> 4-Aminobutanoate [cytosol] + H+ [cytosol]. 4-aminobutyrate reversible transport in via proton symport (lysosome), encoded by LOC100765800 or LOC100766093.
- Adenine [lysosome] <-> Adenine [cytosol]. Adenine facilated transport from lysosome, encoded by Slc29a3.
- Adenosine [lysosome] <-> Adenosine [cytosol]. Adenosine facilated transport from lysosome, encoded by Slc29a3.
- L-Alanine [lysosome] + H+ [lysosome] <-> L-Alanine [cytosol] + H+ [cytosol]. L-alanine reversible transport via proton symport (lysosome), encoded by LOC100765800 or LOC100766093.
- ATP [cytosol] + H2O [cytosol] + 3 H+ [cytosol] -> ADP [cytosol] + 4 H+ [lysosome] + Phosphate [cytosol]. V-type ATPase, H+ transporting, lysosomal (EC 3.6.3.14), encoded by ((Tcirg1 and Atp6v0c and Atp6v0b and Atp6v0e1 and Atp6v0d2) or (Atp6v0d2 and Atp6v0c and Atp6v0b and Atp6v0e1 and Atp6v0a2) or (Tcirg1 and Atp6v0c and Atp6v0b and Atp6v0e1 and Atp6v0d2) or (Atp6v0d2 and Atp6v0c and Atp6v0b and Atp6v0e1 and Atp6v0a4) or (Atp6v0a4 and Atp6v0c and Atp6v0b and Atp6v0e1 and Atp6v0d2) or (Atp6v0a1 and Atp6v0c and Atp6v0b and Atp6v0e1 and Atp6v0d2) or (Atp6v0e1 and Atp6v0b and Atp6v0a4 and Atp6v0c and Atp6v0d2) or (Atp6v0e1 and Atp6v0b and Atp6v0a4 and Atp6v0c and Atp6v0d1) or (Atp6v0a1 and Atp6v0c and Atp6v0b and Atp6v0e1 and Atp6v0d1) or (Tcirg1 and Atp6v0c and Atp6v0b and Atp6v0e1 and Atp6v0d1) or (Atp6v0d1 and Atp6v0c and Atp6v0b and Atp6v0e1 and Atp6v0a2) or (Atp6v0a4 and Atp6v0c and Atp6v0b and Atp6v0e1 and Atp6v0d1) or (Atp6v0d1 and Atp6v0c and Atp6v0b and Atp6v0e1 and Atp6v0a4) or (Tcirg1 and Atp6v0c and Atp6v0b and Atp6v0e1 and Atp6v0d1)) and ((Atp6v1a and Atp6v1e1 and Atp6v1f and Atp6v1d and Atp6v1h and Atp6v1g2 and Atp6v1c2 and Atp6v1b2) or (Atp6v1b1 and Atp6v1e1 and Atp6v1f and Atp6v1d and Atp6v1h and Atp6v1g3 and Atp6v1c1 and Atp6v1a) or (Atp6v1g3 and Atp6v1e2 and Atp6v1b1 and Atp6v1d and Atp6v1f and Atp6v1a and Atp6v1h and Atp6v1c1) or (Atp6v1c1 and Atp6v1a and Atp6v1f and Atp6v1d and Atp6v1h and Atp6v1e1 and Atp6v1g3 and Atp6v1b2) or (Atp6v1a and Atp6v1c2 and Atp6v1f and Atp6v1d and Atp6v1h and Atp6v1e1 and Atp6v1b1 and Atp6v1g3) or (Atp6v1c1 and Atp6v1h and Atp6v1a and Atp6v1d and Atp6v1f and Atp6v1e2 and Atp6v1g3 and Atp6v1b2) or (Atp6v1g3 and Atp6v1b1 and Atp6v1f and Atp6v1d and Atp6v1h and Atp6v1c2 and Atp6v1e2 and Atp6v1a) or (Atp6v1a and Atp6v1e2 and Atp6v1f and Atp6v1d and Atp6v1h and Atp6v1b1 and Atp6v1g3 and Atp6v1c1) or (Atp6v1h and Atp6v1e1 and Atp6v1g2 and Atp6v1d and Atp6v1f and Atp6v1b1 and Atp6v1a and Atp6v1c1) or (Atp6v1h and Atp6v1a and Atp6v1c2 and Atp6v1d and Atp6v1f and Atp6v1b1 and Atp6v1e2 and Atp6v1g1) or (Atp6v1h and Atp6v1b1 and Atp6v1e1 and Atp6v1d and Atp6v1f and Atp6v1c1 and Atp6v1a and Atp6v1g1) or (Atp6v1a and Atp6v1e2 and Atp6v1g3 and Atp6v1d and Atp6v1f and Atp6v1c2 and Atp6v1h and Atp6v1b2) or (Atp6v1h and Atp6v1c2 and Atp6v1g2 and Atp6v1d and Atp6v1f and Atp6v1e1 and Atp6v1a and Atp6v1b2) or (Atp6v1c1 and Atp6v1e2 and Atp6v1g2 and Atp6v1d and Atp6v1f and Atp6v1b1 and Atp6v1h and Atp6v1a) or (Atp6v1a and Atp6v1h and Atp6v1g2 and Atp6v1d and Atp6v1f and Atp6v1e2 and Atp6v1c1 and Atp6v1b2) or (Atp6v1a and Atp6v1c1 and Atp6v1f and Atp6v1d and Atp6v1h and Atp6v1e1 and Atp6v1g2 and Atp6v1b2) or (Atp6v1a and Atp6v1c2 and Atp6v1h and Atp6v1d and Atp6v1f and Atp6v1e1 and Atp6v1g2 and Atp6v1b2) or (Atp6v1a and Atp6v1g2 and Atp6v1f and Atp6v1d and Atp6v1h and Atp6v1c2 and Atp6v1e2 and Atp6v1b2) or (Atp6v1g1 and Atp6v1c2 and Atp6v1h and Atp6v1d and Atp6v1f and Atp6v1e1 and Atp6v1a and Atp6v1b2) or (Atp6v1b2 and Atp6v1a and Atp6v1g2 and Atp6v1d and Atp6v1f and Atp6v1e1 and Atp6v1h and Atp6v1c1) or (Atp6v1g3 and Atp6v1c2 and Atp6v1f and Atp6v1d and Atp6v1h and Atp6v1e1 and Atp6v1a and Atp6v1b2) or (Atp6v1a and Atp6v1e2 and Atp6v1g2 and Atp6v1d and Atp6v1f and Atp6v1c2 and Atp6v1h and Atp6v1b2) or (Atp6v1h and Atp6v1c2 and Atp6v1g3 and Atp6v1d and Atp6v1f and Atp6v1e1 and Atp6v1a and Atp6v1b2) or (Atp6v1b1 and Atp6v1c1 and Atp6v1f and Atp6v1d and Atp6v1h and Atp6v1e1 and Atp6v1g2 and Atp6v1a) or (Atp6v1h and Atp6v1c1 and Atp6v1g2 and Atp6v1d and Atp6v1f and Atp6v1e1 and Atp6v1a and Atp6v1b2) or (Atp6v1g3 and Atp6v1a and Atp6v1e1 and Atp6v1d and Atp6v1f and Atp6v1b1 and Atp6v1h and Atp6v1c1) or (Atp6v1b1 and Atp6v1c2 and Atp6v1f and Atp6v1d and Atp6v1h and Atp6v1e1 and Atp6v1g2 and Atp6v1a) or (Atp6v1g1 and Atp6v1e2 and Atp6v1b1 and Atp6v1d and Atp6v1f and Atp6v1a and Atp6v1h and Atp6v1c1) or (Atp6v1b1 and Atp6v1e1 and Atp6v1g2 and Atp6v1d and Atp6v1f and Atp6v1h and Atp6v1c2 and Atp6v1a) or (Atp6v1c1 and Atp6v1h and Atp6v1e1 and Atp6v1d and Atp6v1f and Atp6v1a and Atp6v1g1 and Atp6v1b2) or (Atp6v1a and Atp6v1c2 and Atp6v1f and Atp6v1d and Atp6v1h and Atp6v1e1 and Atp6v1b1 and Atp6v1g1) or (Atp6v1a and Atp6v1c2 and Atp6v1f and Atp6v1d and Atp6v1h and Atp6v1g3 and Atp6v1e2 and Atp6v1b2) or (Atp6v1h and Atp6v1g2 and Atp6v1e1 and Atp6v1d and Atp6v1f and Atp6v1c2 and Atp6v1a and Atp6v1b2) or (Atp6v1g1 and Atp6v1a and Atp6v1h and Atp6v1d and Atp6v1f and Atp6v1b1 and Atp6v1e2 and Atp6v1c1) or (Atp6v1c1 and Atp6v1e1 and Atp6v1h and Atp6v1d and Atp6v1f and Atp6v1g3 and Atp6v1a and Atp6v1b2) or (Atp6v1a and Atp6v1c1 and Atp6v1g3 and Atp6v1d and Atp6v1f and Atp6v1e1 and Atp6v1b1 and Atp6v1h) or (Atp6v1a and Atp6v1b1 and Atp6v1f and Atp6v1d and Atp6v1h and Atp6v1g2 and Atp6v1e2 and Atp6v1c1) or (Atp6v1g1 and Atp6v1a and Atp6v1h and Atp6v1d and Atp6v1f and Atp6v1c2 and Atp6v1e2 and Atp6v1b2) or (Atp6v1b2 and Atp6v1a and Atp6v1g2 and Atp6v1d and Atp6v1f and Atp6v1e1 and Atp6v1h and Atp6v1c1) or (Atp6v1h and Atp6v1a and Atp6v1g2 and Atp6v1d and Atp6v1f and Atp6v1c2 and Atp6v1e2 and Atp6v1b2) or (Atp6v1h and Atp6v1a and Atp6v1g3 and Atp6v1d and Atp6v1f and Atp6v1c1 and Atp6v1e2 and Atp6v1b2) or (Atp6v1a and Atp6v1e1 and Atp6v1f and Atp6v1d and Atp6v1h and Atp6v1g2 and Atp6v1c1 and Atp6v1b2) or (Atp6v1h and Atp6v1a and Atp6v1g2 and Atp6v1d and Atp6v1f and Atp6v1b1 and Atp6v1e2 and Atp6v1c1) or (Atp6v1a and Atp6v1e2 and Atp6v1g2 and Atp6v1d and Atp6v1f and Atp6v1b1 and Atp6v1h and Atp6v1c1) or (Atp6v1g3 and Atp6v1c1 and Atp6v1h and Atp6v1d and Atp6v1f and Atp6v1e1 and Atp6v1a and Atp6v1b2) or (Atp6v1g1 and Atp6v1a and Atp6v1e1 and Atp6v1d and Atp6v1f and Atp6v1b1 and Atp6v1h and Atp6v1c1) or (Atp6v1g3 and Atp6v1b1 and Atp6v1f and Atp6v1d and Atp6v1h and Atp6v1e1 and Atp6v1a and Atp6v1c1) or (Atp6v1a and Atp6v1e1 and Atp6v1b1 and Atp6v1d and Atp6v1f and Atp6v1g3 and Atp6v1c1 and Atp6v1h) or (Atp6v1a and Atp6v1g2 and Atp6v1e1 and Atp6v1d and Atp6v1f and Atp6v1c2 and Atp6v1b1 and Atp6v1h) or (Atp6v1h and Atp6v1b1 and Atp6v1e1 and Atp6v1d and Atp6v1f and Atp6v1c2 and Atp6v1a and Atp6v1g1) or (Atp6v1a and Atp6v1h and Atp6v1b1 and Atp6v1d and Atp6v1f and Atp6v1g1 and Atp6v1e1 and Atp6v1c1) or (Atp6v1h and Atp6v1a and Atp6v1g2 and Atp6v1d and Atp6v1f and Atp6v1b1 and Atp6v1e2 and Atp6v1c1) or (Atp6v1c1 and Atp6v1h and Atp6v1b1 and Atp6v1d and Atp6v1f and Atp6v1g1 and Atp6v1e1 and Atp6v1a) or (Atp6v1b2 and Atp6v1g3 and Atp6v1f and Atp6v1d and Atp6v1h and Atp6v1e2 and Atp6v1a and Atp6v1c1) or (Atp6v1c1 and Atp6v1b1 and Atp6v1f and Atp6v1d and Atp6v1h and Atp6v1g3 and Atp6v1e2 and Atp6v1a) or (Atp6v1h and Atp6v1a and Atp6v1g3 and Atp6v1d and Atp6v1f and Atp6v1c2 and Atp6v1e2 and Atp6v1b2) or (Atp6v1b2 and Atp6v1e1 and Atp6v1g2 and Atp6v1d and Atp6v1f and Atp6v1h and Atp6v1a and Atp6v1c1) or (Atp6v1g3 and Atp6v1c2 and Atp6v1h and Atp6v1d and Atp6v1f and Atp6v1e1 and Atp6v1a and Atp6v1b2) or (Atp6v1a and Atp6v1b1 and Atp6v1f and Atp6v1d and Atp6v1h and Atp6v1g2 and Atp6v1e2 and Atp6v1c1) or (Atp6v1e2 and Atp6v1b1 and Atp6v1f and Atp6v1d and Atp6v1h and Atp6v1c1 and Atp6v1a and Atp6v1g1) or (Atp6v1g1 and Atp6v1c1 and Atp6v1f and Atp6v1d and Atp6v1h and Atp6v1e1 and Atp6v1a and Atp6v1b2) or (Atp6v1a and Atp6v1h and Atp6v1g2 and Atp6v1d and Atp6v1f and Atp6v1b1 and Atp6v1e1 and Atp6v1c1) or (Atp6v1b1 and Atp6v1e1 and Atp6v1h and Atp6v1d and Atp6v1f and Atp6v1g3 and Atp6v1c1 and Atp6v1a) or (Atp6v1c1 and Atp6v1h and Atp6v1a and Atp6v1d and Atp6v1f and Atp6v1e2 and Atp6v1g1 and Atp6v1b2) or (Atp6v1a and Atp6v1e1 and Atp6v1h and Atp6v1d and Atp6v1f and Atp6v1g3 and Atp6v1b1 and Atp6v1c1) or (Atp6v1g1 and Atp6v1c2 and Atp6v1f and Atp6v1d and Atp6v1h and Atp6v1e1 and Atp6v1a and Atp6v1b2) or (Atp6v1c1 and Atp6v1h and Atp6v1g2 and Atp6v1d and Atp6v1f and Atp6v1b1 and Atp6v1e1 and Atp6v1a) or (Atp6v1a and Atp6v1h and Atp6v1g3 and Atp6v1d and Atp6v1f and Atp6v1e2 and Atp6v1c1 and Atp6v1b2) or (Atp6v1b2 and Atp6v1h and Atp6v1g2 and Atp6v1d and Atp6v1f and Atp6v1e2 and Atp6v1a and Atp6v1c1) or (Atp6v1b2 and Atp6v1e1 and Atp6v1g2 and Atp6v1d and Atp6v1f and Atp6v1h and Atp6v1a and Atp6v1c1) or (Atp6v1g3 and Atp6v1c1 and Atp6v1f and Atp6v1d and Atp6v1h and Atp6v1e1 and Atp6v1a and Atp6v1b2) or (Atp6v1a and Atp6v1g2 and Atp6v1f and Atp6v1d and Atp6v1h and Atp6v1e1 and Atp6v1b1 and Atp6v1c1) or (Atp6v1h and Atp6v1a and Atp6v1c1 and Atp6v1d and Atp6v1f and Atp6v1g2 and Atp6v1e2 and Atp6v1b2) or (Atp6v1a and Atp6v1e1 and Atp6v1f and Atp6v1d and Atp6v1h and Atp6v1g3 and Atp6v1c2 and Atp6v1b2) or (Atp6v1a and Atp6v1h and Atp6v1e2 and Atp6v1d and Atp6v1f and Atp6v1g3 and Atp6v1c1 and Atp6v1b2) or (Atp6v1c1 and Atp6v1a and Atp6v1g3 and Atp6v1d and Atp6v1f and Atp6v1e1 and Atp6v1h and Atp6v1b2) or (Atp6v1a and Atp6v1e1 and Atp6v1f and Atp6v1d and Atp6v1h and Atp6v1g3 and Atp6v1c1 and Atp6v1b2) or (Atp6v1h and Atp6v1e2 and Atp6v1c2 and Atp6v1d and Atp6v1f and Atp6v1b1 and Atp6v1g3 and Atp6v1a) or (Atp6v1c1 and Atp6v1b1 and Atp6v1f and Atp6v1d and Atp6v1h and Atp6v1g2 and Atp6v1e2 and Atp6v1a) or (Atp6v1b2 and Atp6v1h and Atp6v1g2 and Atp6v1d and Atp6v1f and Atp6v1e2 and Atp6v1a and Atp6v1c1) or (Atp6v1c1 and Atp6v1h and Atp6v1e1 and Atp6v1d and Atp6v1f and Atp6v1a and Atp6v1g3 and Atp6v1b2) or (Atp6v1g3 and Atp6v1b1 and Atp6v1h and Atp6v1d and Atp6v1f and Atp6v1e1 and Atp6v1a and Atp6v1c1) or (Atp6v1b2 and Atp6v1h and Atp6v1e2 and Atp6v1d and Atp6v1f and Atp6v1g3 and Atp6v1a and Atp6v1c1) or (Atp6v1e2 and Atp6v1c2 and Atp6v1f and Atp6v1d and Atp6v1h and Atp6v1g2 and Atp6v1b1 and Atp6v1a) or (Atp6v1h and Atp6v1a and Atp6v1g2 and Atp6v1d and Atp6v1f and Atp6v1c1 and Atp6v1e2 and Atp6v1b2) or (Atp6v1h and Atp6v1b1 and Atp6v1g3 and Atp6v1d and Atp6v1f and Atp6v1e1 and Atp6v1a and Atp6v1c1) or (Atp6v1a and Atp6v1e1 and Atp6v1f and Atp6v1d and Atp6v1h and Atp6v1g3 and Atp6v1b1 and Atp6v1c1) or (Atp6v1a and Atp6v1e1 and Atp6v1g2 and Atp6v1d and Atp6v1f and Atp6v1h and Atp6v1c1 and Atp6v1b2) or (Atp6v1b2 and Atp6v1e2 and Atp6v1f and Atp6v1d and Atp6v1h and Atp6v1g2 and Atp6v1a and Atp6v1c1) or (Atp6v1g1 and Atp6v1a and Atp6v1e1 and Atp6v1d and Atp6v1f and Atp6v1c2 and Atp6v1h and Atp6v1b2) or (Atp6v1h and Atp6v1b1 and Atp6v1g3 and Atp6v1d and Atp6v1f and Atp6v1c2 and Atp6v1e2 and Atp6v1a) or (Atp6v1h and Atp6v1a and Atp6v1c2 and Atp6v1d and Atp6v1f and Atp6v1g2 and Atp6v1e2 and Atp6v1b2) or (Atp6v1c1 and Atp6v1e1 and Atp6v1f and Atp6v1d and Atp6v1h and Atp6v1g2 and Atp6v1a and Atp6v1b2) or (Atp6v1a and Atp6v1g3 and Atp6v1c2 and Atp6v1d and Atp6v1f and Atp6v1e2 and Atp6v1h and Atp6v1b2) or (Atp6v1b1 and Atp6v1c2 and Atp6v1h and Atp6v1d and Atp6v1f and Atp6v1e1 and Atp6v1g2 and Atp6v1a) or (Atp6v1c1 and Atp6v1e2 and Atp6v1f and Atp6v1d and Atp6v1h and Atp6v1a and Atp6v1g1 and Atp6v1b2) or (Atp6v1a and Atp6v1e1 and Atp6v1g2 and Atp6v1d and Atp6v1f and Atp6v1b1 and Atp6v1c1 and Atp6v1h) or (Atp6v1a and Atp6v1e2 and Atp6v1f and Atp6v1d and Atp6v1h and Atp6v1g2 and Atp6v1c1 and Atp6v1b2) or (Atp6v1b1 and Atp6v1e1 and Atp6v1f and Atp6v1d and Atp6v1h and Atp6v1g2 and Atp6v1c1 and Atp6v1a) or (Atp6v1c1 and Atp6v1b1 and Atp6v1f and Atp6v1d and Atp6v1h and Atp6v1g2 and Atp6v1e2 and Atp6v1a) or (Atp6v1g1 and Atp6v1a and Atp6v1f and Atp6v1d and Atp6v1h and Atp6v1b1 and Atp6v1e2 and Atp6v1c1) or (Atp6v1e2 and Atp6v1b1 and Atp6v1g3 and Atp6v1d and Atp6v1f and Atp6v1c2 and Atp6v1a and Atp6v1h) or (Atp6v1a and Atp6v1h and Atp6v1g2 and Atp6v1d and Atp6v1f and Atp6v1b1 and Atp6v1e1 and Atp6v1c1) or (Atp6v1b2 and Atp6v1e2 and Atp6v1f and Atp6v1d and Atp6v1h and Atp6v1g3 and Atp6v1a and Atp6v1c1) or (Atp6v1c1 and Atp6v1e2 and Atp6v1f and Atp6v1d and Atp6v1h and Atp6v1b1 and Atp6v1g3 and Atp6v1a) or (Atp6v1h and Atp6v1b1 and Atp6v1c2 and Atp6v1d and Atp6v1f and Atp6v1g2 and Atp6v1e2 and Atp6v1a) or (Atp6v1g1 and Atp6v1a and Atp6v1f and Atp6v1d and Atp6v1h and Atp6v1c2 and Atp6v1e2 and Atp6v1b2) or (Atp6v1c1 and Atp6v1e2 and Atp6v1g3 and Atp6v1d and Atp6v1f and Atp6v1b1 and Atp6v1h and Atp6v1a) or (Atp6v1a and Atp6v1e1 and Atp6v1h and Atp6v1d and Atp6v1f and Atp6v1g3 and Atp6v1c2 and Atp6v1b2) or (Atp6v1a and Atp6v1e2 and Atp6v1f and Atp6v1d and Atp6v1h and Atp6v1g2 and Atp6v1c1 and Atp6v1b2) or (Atp6v1h and Atp6v1c1 and Atp6v1g2 and Atp6v1d and Atp6v1f and Atp6v1e1 and Atp6v1a and Atp6v1b2) or (Atp6v1h and Atp6v1c1 and Atp6v1g3 and Atp6v1d and Atp6v1f and Atp6v1e1 and Atp6v1a and Atp6v1b2) or (Atp6v1g1 and Atp6v1a and Atp6v1e1 and Atp6v1d and Atp6v1f and Atp6v1c1 and Atp6v1h and Atp6v1b2) or (Atp6v1g3 and Atp6v1a and Atp6v1e1 and Atp6v1d and Atp6v1f and Atp6v1c2 and Atp6v1h and Atp6v1b2) or (Atp6v1a and Atp6v1e2 and Atp6v1g3 and Atp6v1d and Atp6v1f and Atp6v1b1 and Atp6v1h and Atp6v1c1) or (Atp6v1c1 and Atp6v1a and Atp6v1h and Atp6v1d and Atp6v1f and Atp6v1e1 and Atp6v1g3 and Atp6v1b2) or (Atp6v1c1 and Atp6v1e2 and Atp6v1g2 and Atp6v1d and Atp6v1f and Atp6v1b1 and Atp6v1h and Atp6v1a) or (Atp6v1a and Atp6v1c2 and Atp6v1f and Atp6v1d and Atp6v1h and Atp6v1e1 and Atp6v1g2 and Atp6v1b2) or (Atp6v1g1 and Atp6v1e2 and Atp6v1c2 and Atp6v1d and Atp6v1f and Atp6v1a and Atp6v1h and Atp6v1b2) or (Atp6v1c1 and Atp6v1g3 and Atp6v1f and Atp6v1d and Atp6v1h and Atp6v1b1 and Atp6v1e1 and Atp6v1a) or (Atp6v1h and Atp6v1b1 and Atp6v1e1 and Atp6v1d and Atp6v1f and Atp6v1c2 and Atp6v1a and Atp6v1g3) or (Atp6v1e2 and Atp6v1b1 and Atp6v1f and Atp6v1d and Atp6v1h and Atp6v1c2 and Atp6v1a and Atp6v1g1) or (Atp6v1g3 and Atp6v1e2 and Atp6v1c2 and Atp6v1d and Atp6v1f and Atp6v1a and Atp6v1h and Atp6v1b2) or (Atp6v1a and Atp6v1e1 and Atp6v1g2 and Atp6v1d and Atp6v1f and Atp6v1h and Atp6v1c2 and Atp6v1b2) or (Atp6v1g3 and Atp6v1a and Atp6v1e1 and Atp6v1d and Atp6v1f and Atp6v1c1 and Atp6v1h and Atp6v1b2) or (Atp6v1e2 and Atp6v1b1 and Atp6v1h and Atp6v1d and Atp6v1f and Atp6v1c2 and Atp6v1a and Atp6v1g1) or (Atp6v1a and Atp6v1e2 and Atp6v1f and Atp6v1d and Atp6v1h and Atp6v1c2 and Atp6v1g3 and Atp6v1b2) or (Atp6v1a and Atp6v1c1 and Atp6v1f and Atp6v1d and Atp6v1h and Atp6v1e1 and Atp6v1b1 and Atp6v1g1) or (Atp6v1b1 and Atp6v1e1 and Atp6v1h and Atp6v1d and Atp6v1f and Atp6v1g3 and Atp6v1c2 and Atp6v1a) or (Atp6v1b2 and Atp6v1e1 and Atp6v1g1 and Atp6v1d and Atp6v1f and Atp6v1h and Atp6v1a and Atp6v1c1) or (Atp6v1a and Atp6v1c2 and Atp6v1f and Atp6v1d and Atp6v1h and Atp6v1g2 and Atp6v1e2 and Atp6v1b2) or (Atp6v1a and Atp6v1g3 and Atp6v1b1 and Atp6v1d and Atp6v1f and Atp6v1e2 and Atp6v1h and Atp6v1c1) or (Atp6v1e2 and Atp6v1c2 and Atp6v1f and Atp6v1d and Atp6v1h and Atp6v1g3 and Atp6v1b1 and Atp6v1a) or (Atp6v1a and Atp6v1e2 and Atp6v1f and Atp6v1d and Atp6v1h and Atp6v1g3 and Atp6v1c1 and Atp6v1b2) or (Atp6v1h and Atp6v1b1 and Atp6v1g2 and Atp6v1d and Atp6v1f and Atp6v1c2 and Atp6v1e2 and Atp6v1a) or (Atp6v1a and Atp6v1e2 and Atp6v1c2 and Atp6v1d and Atp6v1f and Atp6v1g2 and Atp6v1h and Atp6v1b2) or (Atp6v1c1 and Atp6v1a and Atp6v1f and Atp6v1d and Atp6v1h and Atp6v1e1 and Atp6v1g1 and Atp6v1b2) or (Atp6v1c1 and Atp6v1h and Atp6v1g2 and Atp6v1d and Atp6v1f and Atp6v1b1 and Atp6v1e1 and Atp6v1a) or (Atp6v1a and Atp6v1e1 and Atp6v1g2 and Atp6v1d and Atp6v1f and Atp6v1h and Atp6v1c1 and Atp6v1b2) or (Atp6v1c1 and Atp6v1e1 and Atp6v1f and Atp6v1d and Atp6v1h and Atp6v1g3 and Atp6v1a and Atp6v1b2) or (Atp6v1b2 and Atp6v1h and Atp6v1g3 and Atp6v1d and Atp6v1f and Atp6v1e2 and Atp6v1a and Atp6v1c1) or (Atp6v1h and Atp6v1e1 and Atp6v1g2 and Atp6v1d and Atp6v1f and Atp6v1b1 and Atp6v1a and Atp6v1c1) or (Atp6v1e2 and Atp6v1b1 and Atp6v1g3 and Atp6v1d and Atp6v1f and Atp6v1c1 and Atp6v1a and Atp6v1h) or (Atp6v1c1 and Atp6v1e2 and Atp6v1g3 and Atp6v1d and Atp6v1f and Atp6v1a and Atp6v1h and Atp6v1b2) or (Atp6v1b1 and Atp6v1e1 and Atp6v1f and Atp6v1d and Atp6v1h and Atp6v1g3 and Atp6v1c2 and Atp6v1a) or (Atp6v1b2 and Atp6v1e2 and Atp6v1f and Atp6v1d and Atp6v1h and Atp6v1g2 and Atp6v1a and Atp6v1c1) or (Atp6v1a and Atp6v1e1 and Atp6v1h and Atp6v1d and Atp6v1f and Atp6v1g3 and Atp6v1c1 and Atp6v1b2) or (Atp6v1e2 and Atp6v1b1 and Atp6v1c1 and Atp6v1d and Atp6v1f and Atp6v1g2 and Atp6v1a and Atp6v1h) or (Atp6v1a and Atp6v1c2 and Atp6v1h and Atp6v1d and Atp6v1f and Atp6v1e1 and Atp6v1b1 and Atp6v1g3) or (Atp6v1g3 and Atp6v1e2 and Atp6v1c1 and Atp6v1d and Atp6v1f and Atp6v1a and Atp6v1h and Atp6v1b2) or (Atp6v1a and Atp6v1e1 and Atp6v1f and Atp6v1d and Atp6v1h and Atp6v1g2 and Atp6v1b1 and Atp6v1c1) or (Atp6v1g1 and Atp6v1e2 and Atp6v1c1 and Atp6v1d and Atp6v1f and Atp6v1a and Atp6v1h and Atp6v1b2) or (Atp6v1a and Atp6v1h and Atp6v1g2 and Atp6v1d and Atp6v1f and Atp6v1e2 and Atp6v1c1 and Atp6v1b2) or (Atp6v1a and Atp6v1g3 and Atp6v1f and Atp6v1d and Atp6v1h and Atp6v1e2 and Atp6v1c1 and Atp6v1b2) or (Atp6v1g1 and Atp6v1a and Atp6v1f and Atp6v1d and Atp6v1h and Atp6v1c1 and Atp6v1e2 and Atp6v1b2) or (Atp6v1a and Atp6v1e1 and Atp6v1g1 and Atp6v1d and Atp6v1f and Atp6v1h and Atp6v1c1 and Atp6v1b2) or (Atp6v1h and Atp6v1a and Atp6v1g3 and Atp6v1d and Atp6v1f and Atp6v1b1 and Atp6v1e2 and Atp6v1c1) or (Atp6v1c1 and Atp6v1e2 and Atp6v1g2 and Atp6v1d and Atp6v1f and Atp6v1a and Atp6v1h and Atp6v1b2) or (Atp6v1e2 and Atp6v1b1 and Atp6v1h and Atp6v1d and Atp6v1f and Atp6v1c1 and Atp6v1a and Atp6v1g1) or (Atp6v1e2 and Atp6v1g2 and Atp6v1f and Atp6v1d and Atp6v1h and Atp6v1c2 and Atp6v1b1 and Atp6v1a) or (Atp6v1e2 and Atp6v1b1 and Atp6v1g2 and Atp6v1d and Atp6v1f and Atp6v1c2 and Atp6v1a and Atp6v1h) or (Atp6v1e2 and Atp6v1b1 and Atp6v1c2 and Atp6v1d and Atp6v1f and Atp6v1g2 and Atp6v1a and Atp6v1h) or (Atp6v1c1 and Atp6v1g3 and Atp6v1b1 and Atp6v1d and Atp6v1f and Atp6v1e2 and Atp6v1h and Atp6v1a) or (Atp6v1a and Atp6v1c2 and Atp6v1g2 and Atp6v1d and Atp6v1f and Atp6v1e1 and Atp6v1b1 and Atp6v1h) or (Atp6v1c1 and Atp6v1e2 and Atp6v1h and Atp6v1d and Atp6v1f and Atp6v1a and Atp6v1g1 and Atp6v1b2) or (Atp6v1a and Atp6v1e2 and Atp6v1g2 and Atp6v1d and Atp6v1f and Atp6v1b1 and Atp6v1h and Atp6v1c1) or (Atp6v1h and Atp6v1a and Atp6v1c1 and Atp6v1d and Atp6v1f and Atp6v1b1 and Atp6v1e2 and Atp6v1g3) or (Atp6v1g1 and Atp6v1a and Atp6v1h and Atp6v1d and Atp6v1f and Atp6v1c1 and Atp6v1e2 and Atp6v1b2) or (Atp6v1h and Atp6v1a and Atp6v1c1 and Atp6v1d and Atp6v1f and Atp6v1b1 and Atp6v1e2 and Atp6v1g1) or (Atp6v1b1 and Atp6v1e1 and Atp6v1f and Atp6v1d and Atp6v1h and Atp6v1g2 and Atp6v1c2 and Atp6v1a) or (Atp6v1a and Atp6v1c2 and Atp6v1g3 and Atp6v1d and Atp6v1f and Atp6v1e1 and Atp6v1b1 and Atp6v1h) or (Atp6v1c1 and Atp6v1g2 and Atp6v1f and Atp6v1d and Atp6v1h and Atp6v1e1 and Atp6v1a and Atp6v1b2) or (Atp6v1c1 and Atp6v1e2 and Atp6v1g2 and Atp6v1d and Atp6v1f and Atp6v1a and Atp6v1h and Atp6v1b2) or (Atp6v1a and Atp6v1b1 and Atp6v1f and Atp6v1d and Atp6v1h and Atp6v1g3 and Atp6v1e2 and Atp6v1c1) or (Atp6v1e2 and Atp6v1b1 and Atp6v1g2 and Atp6v1d and Atp6v1f and Atp6v1c1 and Atp6v1a and Atp6v1h) or (Atp6v1g1 and Atp6v1b1 and Atp6v1f and Atp6v1d and Atp6v1h and Atp6v1e1 and Atp6v1a and Atp6v1c1) or (Atp6v1a and Atp6v1c2 and Atp6v1h and Atp6v1d and Atp6v1f and Atp6v1e1 and Atp6v1b1 and Atp6v1g1) or (Atp6v1h and Atp6v1a and Atp6v1c2 and Atp6v1d and Atp6v1f and Atp6v1b1 and Atp6v1e2 and Atp6v1g3) or (Atp6v1a and Atp6v1e1 and Atp6v1g2 and Atp6v1d and Atp6v1f and Atp6v1b1 and Atp6v1c1 and Atp6v1h) or (Atp6v1c1 and Atp6v1h and Atp6v1b1 and Atp6v1d and Atp6v1f and Atp6v1g3 and Atp6v1e1 and Atp6v1a)).
- Cytidine [lysosome] <-> Cytidine [cytosol]. Cytidine facilated transport from lysosome, encoded by Slc29a3.
- D-Alanine [lysosome] + H+ [lysosome] <-> D-Alanine [cytosol] + H+ [cytosol]. D-alanine transport via proton symport (lysosome), encoded by LOC100765800 or LOC100766093.
- Glycine [lysosome] + H+ [lysosome] <-> Glycine [cytosol] + H+ [cytosol]. Glycine reversible transport via proton symport (lysosome), encoded by LOC100765800 or LOC100766093.
- Guanosine [lysosome] <-> Guanosine [cytosol]. Guanosine facilated transport from lysosome, encoded by Slc29a3.
- Hypoxanthine [lysosome] <-> Hypoxanthine [cytosol]. Hypoxanthine facilated transport from lysosome, encoded by Slc29a3.
- H+ [cytosol] + Idour c [cytosol] <-> H+ [lysosome] + Idour c [lysosome]. Iduronate transport into lysososme, encoded by Slc17a5.
- Inosine [lysosome] <-> Inosine [cytosol]. Inosine facilated transport from lysosome, encoded by Slc29a3.
- H+ [lysosome] + Pro D c [lysosome] <-> H+ [cytosol] + Pro D c [cytosol]. D-proline reversible transport via proton symport (lysosome), encoded by LOC100765800 or LOC100766093.
- H+ [lysosome] + L-Proline [lysosome] <-> H+ [cytosol] + L-Proline [cytosol]. L-proline reversible transport via proton symport (lysosome), encoded by LOC100765800 or LOC100766093.
- Thymidine [lysosome] <-> Thymidine [cytosol]. Thymidine facilated transport from lysosome, encoded by Slc29a3.
- Uridine [lysosome] <-> Uridine [cytosol]. Uridine facilated transport from lysosome, encoded by Slc29a3.
- N-Acetylneuraminate [cytosol] + H+ [cytosol] <-> N-Acetylneuraminate [lysosome] + H+ [lysosome]. N-acetylneuraminate transport into lysososme, encoded by Slc17a5.
- D-Glucuronate [cytosol] + H+ [cytosol] <-> D-Glucuronate [lysosome] + H+ [lysosome]. Glucuronate transport into lysososme, encoded by Slc17a5.
- Dlnlcg c [cytosol] -> Dlnlcg c [lysosome]. Vesicular transport, no gene assigned.
- Dlnlcg c [lysosome] -> Dlnlcg c [endoplasmic reticulum]. Vesicular transport, no gene assigned.
- 10fthf5glu c [cytosol] -> 10fthf5glu c [lysosome]. 5-glutamyl-10FTHF transport, lysosomal, no gene assigned.
- 10fthf6glu c [cytosol] -> 10fthf6glu c [lysosome]. 6-glutamyl-10FTHF transport, lysosomal, no gene assigned.
- 10fthf7glu c [cytosol] -> 10fthf7glu c [lysosome]. 7-glutamyl-10FTHF transport, lysosomal, no gene assigned.
- 10-Formyltetrahydrofolate [cytosol] <-> 10-Formyltetrahydrofolate [lysosome]. 10-Formyltetrahydrofolate lysosomal transport via diffusion, no gene assigned.
- 5dhf c [cytosol] -> 5dhf c [lysosome]. 5-glutamyl-DHF transport, lysosomal, no gene assigned.
- 5thf c [cytosol] -> 5thf c [lysosome]. 5-glutamyl-THF transport, lysosomal, no gene assigned.
- 6dhf c [cytosol] -> 6dhf c [lysosome]. 6-glutamyl-DHF transport, lysosomal, no gene assigned.
- 6thf c [cytosol] -> 6thf c [lysosome]. 6-glutamyl-THF transport, lysosomal, no gene assigned.
- 7dhf c [cytosol] -> 7dhf c [lysosome]. 7-glutamyl-DHF transport, lysosomal, no gene assigned.
- 7thf c [cytosol] -> 7thf c [lysosome]. 7-glutamyl-THF transport, lysosomal, no gene assigned.
- Alpha GalNAc globoside [cytosol] <-> Alpha GalNAc globoside [lysosome]. Acgagbside hs intracellular transport, no gene assigned.
- N-Acetyl-D-galactosamine [lysosome] -> N-Acetyl-D-galactosamine [cytosol]. N-acetyl-galactosamine lysosomal efflux, no gene assigned.
- N-Acetyl-D-glucosamine [lysosome] <-> N-Acetyl-D-glucosamine [cytosol]. N-acetyl-glucosamine lysosomal efflux, no gene assigned.
- Beta GalNAc globoside [cytosol] <-> Beta GalNAc globoside [lysosome]. Acgbgbside hs intracellular transport, no gene assigned.
- Choline phosphate [cytosol] <-> Choline phosphate [lysosome]. Choline phosphate intracellular transport, no gene assigned.
- Coenzyme A [cytosol] <-> Coenzyme A [lysosome]. CoA transport in lysosome via diffusion, no gene assigned.
- Cspg a e [extracellular space] -> Cspg a e [lysosome]. CSPG Atly, no gene assigned.
- Cspg b e [extracellular space] -> Cspg b e [lysosome]. CSPG Btly, no gene assigned.
- Cspg c e [extracellular space] -> Cspg c e [lysosome]. CSPG Ctly, no gene assigned.
- Cspg d e [extracellular space] -> Cspg d e [lysosome]. CSPG Dtly, no gene assigned.
- Cspg e e [extracellular space] -> Cspg e e [lysosome]. CSPG Etly, no gene assigned.
- 7,8-Dihydrofolate [cytosol] <-> 7,8-Dihydrofolate [lysosome]. Dihydrofolate reversible lysosomal transport, no gene assigned.
- Digalactosylceramide [cytosol] <-> Digalactosylceramide [lysosome]. Digalside hs intracellular transport, no gene assigned.
- Formaldehyde [lysosome] <-> Formaldehyde [cytosol]. Formaldehyde transport via diffusion (lysosomall), no gene assigned.
- L-Fucose [lysosome] -> L-Fucose [cytosol]. L-fucose efflux from lysosome, no gene assigned.
- Galactosyl glucosyl ceramide [cytosol] <-> Galactosyl glucosyl ceramide [lysosome]. Galgluside hs intracellular transport, no gene assigned.
- D-galactosyl-N-acylsphingosine [cytosol] <-> D-galactosyl-N-acylsphingosine [lysosome]. Galactocerebroside intracellular transport, no gene assigned.
- D-Galactose [lysosome] -> D-Galactose [cytosol]. Galactose efflux from lysosome, no gene assigned.
- Globoside [cytosol] <-> Globoside [lysosome]. Globoside intracellular transport, no gene assigned.
- D-Glucose [lysosome] -> D-Glucose [cytosol]. Glucose efflux from lysosome, no gene assigned.
- L-Glutamate [lysosome] -> L-Glutamate [cytosol]. Glutamate transport, lysosomal, no gene assigned.
- Hydrogen peroxide [cytosol] <-> Hydrogen peroxide [lysosome]. Hydrogen peroxide lysosomal transport via diffusion, no gene assigned.
- H2O [cytosol] <-> H2O [lysosome]. H2O transport, lysosomal, no gene assigned.
- Ha e [extracellular space] -> Ha e [lysosome]. Hyaluronan transport, extracellular to lysosome (EC 3.2.1.35), no gene assigned.
- Hspg e [extracellular space] -> Hspg e [lysosome]. Heparan sulfate transport, extracellular to lysosome, no gene assigned.
- Ksii core2 e [extracellular space] -> Ksii core2 e [lysosome]. KSII CORE2tly, no gene assigned.
- Ksii core4 e [extracellular space] -> Ksii core4 e [lysosome]. KSII CORE4tly, no gene assigned.
- Ksi e [extracellular space] -> Ksi e [lysosome]. Keratan sulfate I transport, extracellular to lysosome, no gene assigned.
- Lactose [cytosol] -> Lactose [lysosome]. Lactose transport from cytosol to lysosome (via autophagocytosis), no gene assigned.
- D-Mannose [lysosome] -> D-Mannose [cytosol]. Mannose efflux from lysosome, no gene assigned.
- Methanol [cytosol] <-> Methanol [lysosome]. Methanol transporter, lysosome, no gene assigned.
- N2m2nmasn e [extracellular space] -> N2m2nmasn e [lysosome]. N2m2nmasn transport, extracellular to lysosome, no gene assigned.
- Arachd c [lysosome] <-> Arachd c [cytosol]. Transport reaction, no gene assigned.
- Hexadecanoate (n-C16:0) [lysosome] <-> Hexadecanoate (n-C16:0) [cytosol]. Transport reaction, no gene assigned.
- Strdnc c [lysosome] <-> Strdnc c [cytosol]. Solute carrier family 27 (fatty acid transporter), member 5 TCDB:4.C.1.1.5 TCDB:4.C.1.1.8, no gene assigned.
- Lnlc c [lysosome] -> Lnlc c [endoplasmic reticulum]. Vesicular transport, no gene assigned.
- Lnlc c [lysosome] <-> Lnlc c [cytosol]. Vesicular transport, no gene assigned.
- Chsterol c [lysosome] <-> Chsterol c [cytosol]. Vesicular transport, no gene assigned.
- L-Histidine [lysosome] -> L-Histidine [cytosol]. Vesicular transport, no gene assigned.
- Phosphate [lysosome] -> Phosphate [cytosol]. Facilitated diffusion, no gene assigned.
- Lnlncg c [cytosol] -> Lnlncg c [lysosome]. Vesicular transport, no gene assigned.
- Lnlncg c [lysosome] -> Lnlncg c [endoplasmic reticulum]. Vesicular transport, no gene assigned.
- Octadecenoate (n-C18:1) [lysosome] -> Octadecenoate (n-C18:1) [endoplasmic reticulum]. Vesicular transport, no gene assigned.
- Octadecenoate (n-C18:1) [lysosome] <-> Octadecenoate (n-C18:1) [cytosol]. Vesicular transport, no gene assigned.
- Hexadecenoate (n-C16:1) [cytosol] -> Hexadecenoate (n-C16:1) [lysosome]. Vesicular transport, no gene assigned.
- Lnlnca c [cytosol] -> Lnlnca c [lysosome]. Vesicular transport, no gene assigned.
- Lnlnca c [lysosome] -> Lnlnca c [endoplasmic reticulum]. Vesicular transport, no gene assigned.
- Rtotal c [cytosol] <-> Rtotal c [lysosome]. Fatty acid intracellular transport, no gene assigned.
- S2l2fn2m2masn e [extracellular space] -> S2l2fn2m2masn e [lysosome]. S2l2fn2m2masn transport, extracellular to lysosome, no gene assigned.
- S2l2n2m2masn e [extracellular space] -> S2l2n2m2masn e [lysosome]. S2l2n2m2masn transport, extracellular to lysosome, no gene assigned.
- Sulfatide galactocerebroside [cytosol] <-> Sulfatide galactocerebroside [lysosome]. Sgalside hs intracellular transport, no gene assigned.
- Sulfate [lysosome] <-> Sulfate [cytosol]. Sulfate transport (lysosome), no gene assigned.
- Sphings c [cytosol] <-> Sphings c [lysosome]. Sphingosine intracellular transport, no gene assigned.
- Sphingomyelin betaine [cytosol] <-> Sphingomyelin betaine [lysosome]. Sphingomyelin intracellular transport, no gene assigned.
- 5,6,7,8-Tetrahydrofolate [cytosol] <-> 5,6,7,8-Tetrahydrofolate [lysosome]. 5,6,7,8-Tetrahydrofolate transport, diffusion, lysosomal, no gene assigned.
- UDP-N-acetyl-D-galactosamine [cytosol] <-> UDP-N-acetyl-D-galactosamine [lysosome]. Udpacgal intracellular transport, no gene assigned.
- UDP [cytosol] <-> UDP [lysosome]. Udp intracellular transport, no gene assigned.
- D-Xylose [lysosome] -> D-Xylose [cytosol]. Xylose efflux from lysosome, no gene assigned.

Genes: LOC100765800, LOC100766093, Slc29a3, Tcirg1, Atp6v0c, Atp6v0b, Atp6v0e1, Atp6v0d2, Atp6v0a2, Atp6v0a4, Atp6v0a1, Atp6v0d1, Atp6v1a, Atp6v1e1, Atp6v1f, Atp6v1d, Atp6v1h, Atp6v1g2, Atp6v1c2, Atp6v1b2, Atp6v1b1, Atp6v1g3, Atp6v1c1, Atp6v1e2, Atp6v1g1, Slc17a5